One subsystem of Ruminococcus gnavus ATCC 29149 (medlocklab/iterative_pfba), a genome-scale metabolic model of Mediterraneibacter gnavus ATCC 29149: 3 reactions and 2 genes.
The model file names no subsystems; reactions are grouped by the subsystem or pathway that their identifiers have in BiGG, VMH, KEGG or MetaCyc, so a group may be only a fragment of its pathway.

- S-Adenosyl-L-methionine + Cycloartenol <-> S-Adenosyl-homocysteine + H+ + 24-Methylenecycloartanol in the cytosol. rxn07312 (EC 2.1.1.41), encoded by 411470__SBML_DOT)SBML_DOT__peg_._1239.
- S-Adenosyl-L-methionine + Zymosterol <-> S-Adenosyl-homocysteine + H+ + Fecosterol in the cytosol. S-Adenosyl-L-methionine:zymosterol C-methyltransferase (EC 2.1.1.41), encoded by 411470__SBML_DOT)SBML_DOT__peg_._1239.
- Lanosterol -> Squalene 2,3-oxide in the cytosol. (S)-2,3-Epoxysqualene mutase (cyclizing, lanosterol-forming) (EC 5.4.99.7), no gene assigned.

Subsystem: Steroid biosynthesis